Cardiolipin Biosynthesis CL(a-13:0/i-12:0/a-15:0/i-15:0)[rac] (SMP0375254)

Organism: Homo sapiens
Category: Metabolite Pathway / Metabolic

Reactions among these elements
1. Dihydroxyacetone phosphate + NADH => Glycerol 3-phosphate + NAD; catalyst: Glycerol-3-phosphate dehydrogenase [NAD(+)], cytoplasmic (GPD1)
2. Anteisotridecanoyl-CoA + Glycerol 3-phosphate => Coenzyme A + LysoPA(a-13:0/0:0); catalyst: Glycerol-3-phosphate acyltransferase (GPAM)
3. LysoPA(a-13:0/0:0) + Isododecanoyl-CoA => PA(a-13:0/i-12:0) + Coenzyme A; catalyst: 1-Acyl-sn-glycerol-3-phosphate acyltransferase epsilon (AGPAT5)
4. Cytidine triphosphate + PA(a-13:0/i-12:0) => Pyrophosphate + CDP-DG(a-13:0/i-12:0); catalyst: Phosphatidate cytidylyltransferase 2 (CDS2)
5. CDP-DG(a-13:0/i-12:0) + Glycerol 3-phosphate => PGP(a-13:0/i-12:0) + Cytidine monophosphate; catalyst: CDP-diacylglycerol--glycerol-3-phosphate 3-phosphatidyltransferase, mitochondrial (PGS1)

Proteins
Glycerol-3-phosphate dehydrogenase [NAD(+)], cytoplasmic (GPD1, P21695); 1-Acyl-sn-glycerol-3-phosphate acyltransferase epsilon (AGPAT5, Q9NUQ2); Phosphatidate cytidylyltransferase 2 (CDS2, O95674); CDP-diacylglycerol--glycerol-3-phosphate 3-phosphatidyltransferase, mitochondrial (PGS1, Q32NB8); Phosphatidylglycerophosphatase and protein-tyrosine phosphatase 1 (PTPMT1, Q8WUK0); Cardiolipin synthase (CRLS1, Q9UJA2); Glycerol-3-phosphate acyltransferase

Genes in the diagram
GPAM

Metabolites
Anteisotridecanoyl-CoA; CDP-DG(a-13:0/i-12:0); CDP-DG(a-15:0/i-15:0); Coenzyme A; Cytidine monophosphate; Cytidine triphosphate; Dihydroxyacetone phosphate; Glycerol 3-phosphate; Hydrogen Ion; Isododecanoyl-CoA; LysoPA(a-13:0/0:0); NAD; NADH; PA(a-13:0/i-12:0); PG(16:0/16:0); PGP(a-13:0/i-12:0); Phosphate; Pyrophosphate; Water

Summary
Cardiolipin (CL) is an important component of the inner mitochondrial membrane where it constitutes about 20% of the total lipid composition. It is essential for the optimal function of numerous enzymes that are involved in mitochondrial energy metabolism (Wikipedia). Cardiolipin biosynthesis occurs mainly in the mitochondria, but there also exists an alternative synthesis route for CDP-diacylglycerol that takes place in the endoplasmic reticulum. This second route may supplement this pathway. All membrane-localized enzymes are coloured dark green in the image. First, dihydroxyacetone phosphate (or glycerone phosphate) from glycolysis is used by the cytosolic enzyme glycerol-3-phosphate dehydrogenase [NAD(+)] to synthesize sn-glycerol 3-phosphate. Second, the mitochondrial outer membrane enzyme glycerol-3-phosphate acyltransferase esterifies an acyl-group to the sn-1 position of sn-glycerol 3-phosphate to form 1-acyl-sn-glycerol 3-phosphate (lysophosphatidic acid or LPA). Third, the enzyme 1-acyl-sn-glycerol-3-phosphate acyltransferase converts LPA into phosphatidic acid (PA or 1,2-diacyl-sn-glycerol 3-phosphate) by esterifying an acyl-group to the sn-2 position of the glycerol backbone. PA is then transferred to the inner mitochondrial membrane to continue cardiolipin synthesis. Fourth, magnesium-dependent phosphatidate cytidylyltransferase catalyzes the conversion of PA into CDP-diacylglycerol. Fifth, CDP-diacylglycerol--glycerol-3-phosphate 3-phosphatidyltransferase synthesizes phosphatidylglycerophosphate (PGP). Sixth, phosphatidylglycerophosphatase and protein-tyrosine phosphatase dephosphorylates PGP to form phosphatidylglycerol (PG). Last, cardiolipin synthase catalyzes the synthesis of cardiolipin by transferring a phosphatidyl group from a second CDP-diacylglycerol to PG. It requires a divalent metal cation cofactor.

References
PMID 16678169, PMID 21173190, PMID 22409430, PMID 18238778, PMID 24549054, PMID 7772607, PMID 14702039, PMID 17974005